bin77.mdl (vicru93/Community-scale-metabolic-modelling-in-AD): Carbon fixation in photosynthetic organisms
Organism: an organism or community that the file does not name
3 reactions and 6 genes.
The model file names no subsystems; reactions are grouped by the subsystem or pathway that their identifiers have in BiGG, VMH, KEGG or MetaCyc, so a group may be only a fragment of its pathway.

1. Sedoheptulose 1,7-bisphosphate D-glyceraldehyde-3-phosphate-lyase, EC 4.1.2.13, 4.1.2.-
   Sedoheptulose 1,7-bisphosphate <-> Glycerone-phosphate + D-Erythrose4-phosphate  (cytosol)
   Genes: bin77.fa_assembly.RAST.CDS.420 and bin77.fa_assembly.RAST.CDS.831_mRNA and bin77.fa_assembly.RAST.CDS.831 and bin77.fa_assembly.RAST.CDS.420_mRNA

2. D-Fructose 6-phosphate:D-glyceraldehyde-3-phosphate glycolaldehyde transferase, EC 2.2.1.1
   D-fructose-6-phosphate + Glyceraldehyde3-phosphate <-> D-Xylulose5-phosphate + D-Erythrose4-phosphate  (cytosol)
   Genes: bin77.fa_assembly.RAST.CDS.2072 and bin77.fa_assembly.RAST.CDS.2072_mRNA

3. Sedoheptulose 1,7-bisphosphate 1-phosphohydrolase, EC 3.1.3.11, 3.1.3.37
   H2O + Sedoheptulose 1,7-bisphosphate -> Phosphate + Sedoheptulose7-phosphate  (cytosol)

Genes: bin77.fa_assembly.RAST.CDS.420, bin77.fa_assembly.RAST.CDS.831_mRNA, bin77.fa_assembly.RAST.CDS.831, bin77.fa_assembly.RAST.CDS.420_mRNA, bin77.fa_assembly.RAST.CDS.2072, bin77.fa_assembly.RAST.CDS.2072_mRNA